A KEGG organism pathway
Organism: Bacillus thuringiensis serovar kurstaki HD-1 (Prokaryotes > Bacteria > Bacilli > Bacillus)
Derived from the reference map by orthology, which does not show that the pathway is active here.

Interactions and regulation (reference wiring, genes placed by orthology)
  BTK_25175 [luxS] is linked to R-THMF (relation type not given).
  R-THMF is linked to BTK_14900 [lsrR] (relation type not given).
  BTK_14900 [lsrR] represses expression of BTK_14905 [lsrA], BTK_14920 [lsrB], BTK_14910 [lsrC], BTK_14915 [lsrD], BTK_14885 [lsrF], BTK_14895 [lsrK] and BTK_14900 [lsrR].
  BTK_28255 [spo0F] activates BTK_22035 [spo0A] by phosphorylation.
  BTK_23405 [spo0B] activates BTK_22035 [spo0A] by phosphorylation.
  BTK_28395 [papR] is linked to BTK_28400 [plcR] via PapR peptide.
  BTK_28400 [plcR] induces expression of BTK_28400 [plcR], BTK_28395 [papR], BTK_03835 [plc], BTK_14150 [hblAB] group (BTK_14150 [hblAB], BTK_14155 [hblAB], BTK_13610 [hblAB], BTK_32391 [hblAB], BTK_14140 [hblC], BTK_13600 [hblC], BTK_32381 [hblC], BTK_13605 [hblD], BTK_32386 [hblD], BTK_14145 [hblD]), BTK_10375 [nheA]/BTK_10380 [nheBC]/BTK_10385 [nheBC], BTK_26710 [nprB] and BTK_03395 [nprR].

Genes
  BTK_25175: S-ribosylhomocysteinase [K07173; EC 4.4.1.21]
  hfq (BTK_19665): RNA-binding protein Hfq [K03666]
  BTK_09440: host factor-I protein [K03666]
  BTK_34496: Hfq protein [K03666]
  BTK_07480: anthranilate synthase component I [K01657; EC 4.1.3.27]
  BTK_07485: anthranilate synthase component II [K01658; EC 4.1.3.27]
  BTK_17250: glutamate decarboxylase [K01580; EC 4.1.1.15]
  BTK_14920: autoinducer 2-binding protein lsrB [K10555]
  BTK_14910: sugar ABC transporter permease [K10556]
  BTK_14915: ribose ABC transporter permease [K10557]
  BTK_14905: ribose ABC transporter ATP-binding protein [K10558]
  BTK_14895: autoinducer-2 (AI-2) kinase [K11216; EC 2.7.1.189]
  BTK_14900: transcriptional regulator [K11531]
  BTK_14885: autoinducer 2 aldolase [K08321; EC 2.3.1.245]
  BTK_10565: leucine-, isoleucine-, valine-,threonine-, and alanine-binding protein [K01999]
  BTK_10580: branched chain amino acid ABC transporter permease [K01997]
  BTK_10585: branched chain amino acid ABC transporter permease [K01998]
  BTK_10570: branched-chain amino acid ABC transporter ATP-binding protein [K01995]
  BTK_10575: branched-chain amino acid ABC transporter ATP-binding protein [K01996]
  BTK_18210: metallo-beta-lactamase family protein [K13075; EC 3.1.1.81]
  BTK_06275: long-chain-fatty-acid--CoA ligase [K01897; EC 6.2.1.3]
  BTK_23750: long-chain-fatty-acid--CoA ligase [K01897; EC 6.2.1.3]
  BTK_17945: GTP cyclohydrolase II [K01497; EC 3.5.4.25]
  BTK_21710: riboflavin biosynthesis protein RibD [K11752; EC 3.5.4.26, 1.1.1.193]
  BTK_17940: riboflavin biosynthesis protein RibD [K11752; EC 3.5.4.26, 1.1.1.193]
  BTK_18195: hypothetical protein [K09936]
  BTK_12995: hypothetical protein [K09936]
  BTK_13005: hypothetical protein [K09936]
  BTK_31289: hypothetical protein [K09936]
  BTK_26945: perfringolysin O precursor [K11031]
  BTK_03245: DNA-binding response regulator [K14983]
  BTK_10335: oligopeptide-binding protein OppA [K15580]
  BTK_18985: oligopeptide-binding protein OppA [K15580]
  BTK_18990: oligopeptide-binding protein OppA [K15580]
  BTK_18995: oligopeptide-binding protein oppA [K15580]
  BTK_00905: peptide ABC transporter substrate-binding protein [K15580]
  BTK_15530: dipeptide-binding protein DppE [K15580]
  BTK_11125: dipeptide-binding protein DppE [K15580]
  BTK_31331: family 5 extracellular solute-binding protein [K15580]
  BTK_33861: family 5 extracellular solute-binding protein [K15580]
  BTK_07220: oligopeptide-binding protein OppA [K15580]
  BTK_07225: oligopeptide transport system permease oppB [K15581]
  BTK_07230: oligopeptide ABC transporter permease [K15582]
  BTK_07235: oligopeptide ABC transporter ATP-binding protein [K15583]
  BTK_07240: oligopeptide transport ATP-binding protein OppF [K10823]
  BTK_05095: oligopeptide ABC transporter substrate-binding protein [K02035]
  BTK_01085: oligopeptide-binding protein OppA [K02035]
  BTK_01095: oligopeptide-binding protein OppA [K02035]
  BTK_00910: oligopeptide-binding protein OppA [K02035]
  BTK_07250: oligopeptide ABC transporter substrate-binding protein [K02035]
  BTK_05100: oligopeptide transport system permease OppB [K02033]
  BTK_01090: oligopeptide transport system permease OppB [K02033]
  BTK_01100: oligopeptide transport system permease OppB [K02033]
  BTK_04650: oligopeptide transport system permease OppB [K02033]
  BTK_12445: oligopeptide transport system permease OppB [K02033]
  BTK_01130: oligopeptide ABC transporter permease [K02034]
  BTK_04655: binding-protein-dependent transport system inner membrane protein [K02034]
  BTK_12440: oligopeptide transport system, permease [K02034]
  BTK_01135: oligopeptide ABC transporter ATP-binding protein [K02031]
  BTK_05115: oligopeptide ABC transporter ATP-binding protein [K02031]
  BTK_05120: oligopeptide ABC transporter ATP-binding protein [K02032]
  BTK_01140: oligopeptide ABC transporter ATP-binding protein [K02032]
  BTK_29155: OxaA-like protein precursor [K03217]
  BTK_26605: OxaA-like protein precursor [K03217]
  BTK_04505: extracellular metalloprotease protein [K01318; EC 3.4.21.19]
  BTK_06515: competence transcription factor [K02250]
  BTK_27800: competence transcription factor ComK [K02250]
  BTK_29544: lichenysin synthase LchAD [K15657]
  BTK_23250: bifunctional preprotein translocase subunit SecD/SecF [K12257]
  secE (BTK_00475): preprotein translocase subunit SecE [K03073]
  secG (BTK_27030): preprotein translocase subunit SecG [K03075]
  secG (BTK_27065): preprotein translocase subunit SecG [K03075]
  secY (BTK_00665): preprotein translocase subunit SecY [K03076]
  secY (BTK_16120): preprotein translocase subunit SecY [K03076]
  yajC (BTK_23280): preprotein translocase subunit YajC [K03210]
  BTK_20320: signal recognition particle-docking protein FtsY [K03110]
  BTK_20310: signal recognition particle protein [K03106; EC 3.6.5.4]
  BTK_32261: Response regulator aspartate phosphatase [K06361; EC 3.1.-.-]
  BTK_34486: response regulator aspartate phosphatase [K06364; EC 3.1.-.-]
  BTK_32826: response regulator aspartate phosphatase [K06364; EC 3.1.-.-]
  BTK_33161: Response regulator aspartate phosphatase [K06364; EC 3.1.-.-]
  BTK_33851: response regulator aspartate phosphatase [K06364; EC 3.1.-.-]
  BTK_34561: putative two-component response regulator [K07692]
  BTK_28255: sporulation initiation phosphotransferase F [K02490]
  BTK_23405: sporulation initiation phosphotransferase [K06375; EC 2.7.-.-]
  BTK_22035: stage 0 sporulation protein A [K07699]
  BTK_28395: PapR [K20390]
  BTK_26710: bacillolysin [K08777; EC 3.4.24.-]
  BTK_28400: Transcriptional activator PlcR [K20391]
  BTK_03835: phospholipase C [K01114; EC 3.1.4.3]
  BTK_14150: Hbl B protein [K11035]
  BTK_14155: hemolysin BL binding component [K11035]
  BTK_13610: Hemolysin BL-binding component [K11035]
  BTK_32391: Hemolysin BL-binding component [K11035]
  BTK_14140: hemolysin C [K11036]
  BTK_13600: hypothetical protein [K11036]
  BTK_32381: hypothetical protein [K11036]
  BTK_13605: Tripartite hemolysin BL component L1 [K11037]
  BTK_32386: Tripartite hemolysin BL component L1 [K11037]
  BTK_14145: hemolysin BL lytic component L1 [K11037]
  BTK_10375: non-hemolytic enterotoxin lytic component L2 [K11033]
  BTK_10380: enterotoxin B [K11034]
  BTK_10385: enterotoxin C [K11034]
  BTK_03395: transcriptional regulator [K20480]
  BTK_29689: MutP [K20486; EC 3.4.21.-]

Name of this pathway: Quorum sensing - Bacillus thuringiensis serovar kurstaki HD-1
KEGG pathway bthi02024
Class: Cellular Processes > Cellular community - prokaryotes
